Pyrimidine metabolism in Acetivibrio thermocellus DSM 1313
Subsystem of Clostridium_thermocellum_DSM_1313_SEED_model (marcelo-nd/bacarena_DF), a genome-scale metabolic model of Acetivibrio thermocellus DSM 1313. It holds 43 reactions and 37 genes.
The model file names no subsystems; reactions are grouped by the subsystem or pathway that their identifiers have in BiGG, VMH, KEGG or MetaCyc, so a group may be only a fragment of its pathway.

1. ATP:CMP phosphotransferase, EC 2.7.4.14, 2.7.4.25
   ATP + CMP + H+ ⇌ ADP + CDP  (cytosol_0)
   Genes: fig|637887.3.peg.1639

2. ATP CDP phosphotransferase, EC 2.7.4.6
   ATP + CDP ⇌ ADP + CTP  (cytosol_0)
   Genes: fig|637887.3.peg.1634

3. 2 Deoxyuridine 5 triphosphate oxydized thioredoxin 2 oxidoreductase, EC 1.17.4.2
   CTP + trdrd → H2O + dCTP + trdox  (cytosol_0)
   Genes: fig|637887.3.peg.1713

4. ATP dCDP phosphotransferase, EC 2.7.4.6
   ATP + dCDP ⇌ ADP + dCTP  (cytosol_0)
   Genes: fig|637887.3.peg.1634

5. dCTP aminohydrolase (dUMP-forming), EC 3.5.4.30
   2 H2O + dCTP ⇌ PPi + NH3 + H+ + dUMP  (cytosol_0)
   Genes: fig|637887.3.peg.2567 or fig|637887.3.peg.1257

6. ATP dUMP phosphotransferase, EC 2.7.4.4, 2.7.4.9
   ATP + H+ + dUMP ⇌ ADP + dUDP  (cytosol_0)
   Genes: fig|637887.3.peg.1037

7. ATP dUDP phosphotransferase, EC 2.7.4.6
   ATP + dUDP ⇌ ADP + dUTP  (cytosol_0)
   Genes: fig|637887.3.peg.1634

8. dUTP nucleotidohydrolase, EC 3.6.1.19, 3.6.1.23
   H2O + dUTP → PPi + 2 H+ + dUMP  (cytosol_0)
   Genes: fig|637887.3.peg.3001 or fig|637887.3.peg.3258

9. 5,10-Methylenetetrahydrofolate:dUMP C-methyltransferase, EC 2.1.1.45
   5-10-Methylenetetrahydrofolate + dUMP → dTMP + Dihydrofolate  (cytosol_0)
   Genes: fig|637887.3.peg.1134

10. ATP:dTMP phosphotransferase, EC 2.7.4.12, 2.7.4.13, 2.7.4.9
   ATP + H+ + dTMP ⇌ ADP + dTDP  (cytosol_0)
   Genes: fig|637887.3.peg.3024

11. ATP dTDP phosphotransferase, EC 2.7.4.6
   ATP + dTDP ⇌ ADP + TTP  (cytosol_0)
   Genes: fig|637887.3.peg.1634

12. NADPH oxidized thioredoxin oxidoreductase, EC 1.6.4.5, 1.8.1.9
   NADPH + H+ + trdox ⇌ NADP + trdrd  (cytosol_0)
   Genes: fig|637887.3.peg.2856 or fig|637887.3.peg.2857

13. 2 Deoxyuridine 5 triphosphate oxydized thioredoxin 2 oxidoreductase, EC 1.17.4.2
   UTP + trdrd → H2O + dUTP + trdox  (cytosol_0)
   Genes: fig|637887.3.peg.1713

14. UTP:ammonia ligase(ADP-forming), EC 6.3.4.2
   ATP + NH3 + UTP ⇌ ADP + Phosphate + CTP + 2 H+  (cytosol_0)
   Genes: fig|637887.3.peg.2836 or fig|637887.3.peg.2236

15. ATP dCMP phosphotransferase, EC 2.7.4.14, 2.7.4.25
   ATP + H+ + dCMP ⇌ ADP + dCDP  (cytosol_0)
   Genes: fig|637887.3.peg.1639

16. dCMP aminohydrolase, EC 3.5.4.12
   H2O + H+ + dCMP → NH3 + dUMP  (cytosol_0)
   Genes: fig|637887.3.peg.202

17. (S)-Dihydroorotate amidohydrolase, EC 3.5.2.3
   H2O + S-Dihydroorotate ⇌ H+ + N-Carbamoyl-L-aspartate  (cytosol_0)
   Genes: fig|637887.3.peg.1384

18. ITP:cytidine 5'-phosphotransferase, EC 2.7.1.48
   ITP + Cytidine ⇌ CMP + H+ + IDP  (cytosol_0)
   Genes: fig|637887.3.peg.1639

19. ITP:uridine 5'-phosphotransferase, EC 2.7.1.48
   ITP + Uridine ⇌ H+ + IDP + UMP  (cytosol_0)
   Genes: fig|637887.3.peg.2055

20. GTP:uridine 5'-phosphotransferase, EC 2.7.1.48
   GTP + Uridine ⇌ GDP + H+ + UMP  (cytosol_0)
   Genes: fig|637887.3.peg.2055

21. ATP UMP phosphotransferase, EC 2.7.4.14, 2.7.4.22, 2.7.4.4
   ATP + H+ + UMP ⇌ ADP + UDP  (cytosol_0)
   Genes: fig|637887.3.peg.503 or fig|637887.3.peg.1037

22. ATP:uridine 5'-phosphotransferase, EC 2.7.1.48
   ATP + Uridine ⇌ ADP + H+ + UMP  (cytosol_0)
   Genes: fig|637887.3.peg.2055

23. GTP:cytidine 5'-phosphotransferase, EC 2.7.1.-, 2.7.1.48
   GTP + Cytidine ⇌ GDP + CMP + H+  (cytosol_0)
   Genes: fig|637887.3.peg.2055

24. 5,6-Dihydrouracil:NAD+ oxidoreductase, EC 1.3.1.1
   NAD + Hydrouracil ⇌ NADH + H+ + Uracil  (cytosol_0)
   Genes: fig|637887.3.peg.2695

25. uracil hydro lyase adding D ribose 5 phosphatepseudouridine 5 phosphate forming, EC 3.2.-.-, 4.2.1.70
   Uracil + ribose-5-phosphate → H2O + Pseudouridine 5'-phosphate  (cytosol_0)
   Genes: fig|637887.3.peg.2874 and unknown gene and fig|637887.3.peg.779 and fig|637887.3.peg.1659 and fig|637887.3.peg.1432 and unknown gene

26. UMP diphosphate phospho alpha D ribosyltransferase, EC 2.4.2.9
   Uracil + PRPP → PPi + H+ + UMP  (cytosol_0)
   Genes: fig|637887.3.peg.1381 and fig|637887.3.peg.201

27. Uridine phosphate alpha D ribosyltransferase, EC 2.4.2.2, 2.4.2.3
   Phosphate + Uridine ⇌ Uracil + Ribose 1-phosphate  (cytosol_0)
   Genes: fig|637887.3.peg.1676

28. deoxyuridine:orthophosphate 2-deoxy-D-ribosyltransferase, EC 2.4.2.1, 2.4.2.23, 2.4.2.3
   Phosphate + Deoxyuridine ⇌ Uracil + deoxyribose-1-phosphate  (cytosol_0)
   Genes: (fig|637887.3.peg.2560 or fig|637887.3.peg.1161) or fig|637887.3.peg.1676

29. Cytidine:orthophosphate alpha-D-ribosyltransferase, EC 2.4.2.2
   Phosphate + Cytidine ⇌ Cytosine + Ribose 1-phosphate  (cytosol_0)
   Genes: fig|637887.3.peg.1676

30. hydrogen carbonate L glutamine amido ligase ADP forming carbamate phosphorylating, EC 6.3.5.5
   H2O + 2 ATP + L-Glutamine + H2CO3 → 2 ADP + Phosphate + L-Glutamate + 2 H+ + Carbamoylphosphate  (cytosol_0)
   Genes: (fig|637887.3.peg.2794 or fig|637887.3.peg.1386) and (fig|637887.3.peg.1387 or fig|637887.3.peg.2795)

31. Carbamoyl-phosphate:L-aspartate carbamoyltransferase, EC 2.1.3.2
   L-Aspartate + Carbamoylphosphate → Phosphate + H+ + N-Carbamoyl-L-aspartate  (cytosol_0)
   Genes: fig|637887.3.peg.1383

32. ATP:cytidine 5'-phosphotransferase, EC 2.7.1.-, 2.7.1.213, 2.7.1.48
   ATP + Cytidine ⇌ ADP + CMP + H+  (cytosol_0)
   Genes: fig|637887.3.peg.2055

33. Deoxycytidine aminohydrolase, EC 3.5.4.14, 3.5.4.5
   H2O + H+ + Deoxycytidine → NH3 + Deoxyuridine  (cytosol_0)
   Genes: (fig|637887.3.peg.2567 or fig|637887.3.peg.1257) or fig|637887.3.peg.1232

34. 5,6-Dihydrouracil amidohydrolase, EC 3.5.2.2
   H2O + Hydrouracil → H+ + 3-Ureidopropanoate  (cytosol_0)
   Genes: fig|637887.3.peg.1200

35. Cytidine aminohydrolase, EC 3.5.4.5
   H2O + H+ + Cytidine → NH3 + Uridine  (cytosol_0)
   Genes: (fig|637887.3.peg.2567 or fig|637887.3.peg.1257) or fig|637887.3.peg.1232

36. 5,6-Dihydrothymine:NAD+ oxidoreductase, EC 1.3.1.1
   NAD + Dihydrothymine ⇌ NADH + H+ + Thymine  (cytosol_0)
   Genes: fig|637887.3.peg.2695

37. 5,6-Dihydrothymine amidohydrolase, EC 3.5.2.2
   H2O + Dihydrothymine → H+ + 3-Ureidoisobutyrate  (cytosol_0)
   Genes: fig|637887.3.peg.1200

38. ATP UDP phosphotransferase, EC 2.7.4.6
   ATP + UDP ⇌ ADP + UTP  (cytosol_0)
   Genes: fig|637887.3.peg.1634

39. UTP L glutamine amido ligase ADP forming, EC 6.3.4.2
   H2O + ATP + L-Glutamine + UTP → ADP + Phosphate + L-Glutamate + CTP + 2 H+  (cytosol_0)
   Genes: fig|637887.3.peg.2836 or fig|637887.3.peg.2236

40. UTP:cytidine 5'-phosphotransferase, EC 2.7.1.48
   UTP + Cytidine ⇌ UDP + CMP + H+  (cytosol_0)
   Genes: fig|637887.3.peg.2055

41. S dihydroorotate NAD oxidoreductase, EC 1.3.1.14, 1.3.3.2
   S-Dihydroorotate + NAD → NADH + H+ + Orotate  (cytosol_0)
   Genes: unknown gene

42. Orotidine 5 phosphate diphosphate phospho alpha D ribosyl transferase, EC 2.4.2.10
   PRPP + Orotate → PPi + H+ + Orotidylic acid  (cytosol_0)
   Genes: fig|637887.3.peg.1113

43. orotidine 5 phosphate carboxy lyase UMP forming, EC 4.1.1.23
   H+ + Orotidylic acid → CO2 + UMP  (cytosol_0)
   Genes: fig|637887.3.peg.1385